model (chan-csu/OptForce_Bdoh): Porphyrin and chlorophyll metabolism
Organism: an organism or community that the file does not name
7 reactions and 4 genes.
The model file names no subsystems; reactions are grouped by the subsystem or pathway that their identifiers have in BiGG, VMH, KEGG or MetaCyc, so a group may be only a fragment of its pathway.

reaction | equation | compartment | EC | gene rule | PMID
rxn02265 | Hydroxymethylbilane <=> H2O + UroporphyrinogenI | several | - | - | -
Uroporphyrinogen I carboxy-lyase | 4 H+ + UroporphyrinogenI => 4 CO2 + CoproporphyrinogenI | several | - | - | -
Fe(II):oxygen oxidoreductase | 4 H+ + O2 + 4 Fe2+ => 2 H2O + 4 fe3 | several | - | CLAU_0025 | -
ATP:cobinamide Cobeta-adenosyltransferase | ATP + Cobinamide => Triphosphate + Adenosyl cobinamide | several | - | CLAU_1071 | -
alpha-ribazole 5-phosphate phosphatase | H2O + alpha-Ribazole 5'-phosphate <=> Phosphate + alpha-Ribazole | several | - | - | -
Adenosylcobalamin 5'-phosphate synthase | alpha-Ribazole + Adenosylcobinamide-GDP <=> H+ + GMP + Calomide | several | - | CLAU_1421 | -
S-Adenosyl-L-methionine:uroporphyrin-III C-methyltransferase | 2 S-Adenosyl-L-methionine + UroporphyrinogenIII => H+ + 2 S-Adenosyl-homocysteine + Precorrin 2 | several | - | CLAU_1086 | -